One subsystem of filtered-Reactions.tbl (DriesClose/Validation-PaRMMoSaHN), a genome-scale metabolic model of an organism or community that the file does not name: 4 reactions and 4 genes.

- 2-Oxoglutarate + N-Acetylornithine <-> L-Glutamate + 2-Acetamido-5-oxopentanoate in the cytosol. N2-Acetyl-L-ornithine:2-oxoglutarate aminotransferase (EC 2.6.1.11, 2.6.1.69), encoded by HFBJIN_22985. KEGG R02283; MetaNetX MNXR95388.
- L-Glutamate + Acetyl-CoA -> H+ + CoA + N-Acetyl-L-glutamate in the cytosol. Acetyl-CoA:L-glutamate N-acetyltransferase (EC 2.3.1.1), encoded by HFBJIN_22975. KEGG R00259; MetaNetX MNXR95259.
- ATP + N-Acetyl-L-glutamate <-> ADP + n-acetylglutamyl-phosphate in the cytosol. ATP:N-acetyl-L-glutamate 5-phosphotransferase (EC 2.7.2.8), encoded by HFBJIN_22980. KEGG R02649; MetaNetX MNXR95256.
- Phosphate + NADP + 2-Acetamido-5-oxopentanoate <-> H+ + NADPH + n-acetylglutamyl-phosphate in the cytosol. N-acetyl-L-glutamate-5-semialdehyde:NADP+ 5-oxidoreductase (phosphrylating) (EC 1.2.1.38), encoded by HFBJIN_22970. KEGG R03443; MetaNetX MNXR95530.

Genes: HFBJIN_22975, HFBJIN_22985, HFBJIN_22980, HFBJIN_22970

Subsystem: L-ornithine biosynthesis I